One subsystem of SRR22360832_bin.28 (ParkinsonLab/Chicken_microbiome), a genome-scale metabolic model of an organism or community that the file does not name: 8 reactions and 2 genes.

1. Isocitrate:NADP+ oxidoreductase (decarboxylating), EC 1.1.1.42
   NADP + Isocitrate -> CO2 + 2-Oxoglutarate + NADPH  (cytosol)
   Genes: k141_229698_3_1163

2. acetyl-CoA:oxaloacetate C-acetyltransferase (thioester-hydrolysing), EC 2.3.3.3, 2.3.3.16, 2.3.3.1, 4.1.3.7
   H2O + Acetyl-CoA + Oxaloacetate -> H+ + CoA + Citrate  (cytosol)
   Genes: k141_94166_62273_60942

3. Isocitrate:NADP+ oxidoreductase (decarboxylating), EC 1.1.1.42
   NADP + Isocitrate <-> H+ + NADPH + Oxalosuccinate  (cytosol)
   Genes: k141_229698_3_1163

4. oxalosuccinate carboxy-lyase (2-oxoglutarate-forming), EC 1.1.1.42
   H+ + Oxalosuccinate -> CO2 + 2-Oxoglutarate  (cytosol)
   Genes: k141_229698_3_1163

5. Isocitrate:NADP+ oxidoreductase, EC 1.1.1.42
   NADP + D-threo-Isocitric acid <-> H+ + NADPH + Oxalosuccinate  (cytosol)
   Genes: k141_229698_3_1163

6. Isocitrate:NADP+ oxidoreductase, EC 1.1.1.42
   NADP + D-erythro-Isocitric acid <-> H+ + NADPH + Oxalosuccinate  (cytosol)
   Genes: k141_229698_3_1163

7. Isocitrate:NADP+ oxidoreductase (decarboxylating), EC 1.1.1.42
   NADP + D-threo-Isocitric acid -> CO2 + 2-Oxoglutarate + NADPH  (cytosol)
   Genes: k141_229698_3_1163

8. Isocitrate:NADP+ oxidoreductase (decarboxylating), EC 1.1.1.42
   NADP + D-erythro-Isocitric acid -> CO2 + 2-Oxoglutarate + NADPH  (cytosol)
   Genes: k141_229698_3_1163

Genes: k141_229698_3_1163, k141_94166_62273_60942

Subsystem: TCA cycle V (2-oxoglutarate synthase)